Streptomycin biosynthesis in Methanohalobium evestigatum (strain DSM 3721 / OCM 161 / Z-7303)
Subsystem of Path2Models BMID000000140336, a genome-scale metabolic model of Methanohalobium evestigatum (strain DSM 3721 / OCM 161 / Z-7303). It holds 4 reactions and 6 genes.
The model assigns no subsystems; reactions are grouped by the KEGG pathway of their KEGG reaction, so a group may be only a fragment of its pathway. Arrows are two-way because the pipeline did not curate directions.

1. 1D-myo-inositol-3-phosphate lyase (isomerizing) (MNXR60386_i), EC 5.5.1.4
   beta-D-glucose 6-phosphate(2-) <-> 1D-myo-inositol 3-phosphate(2-)  (intracellular)
   Genes: METEV_RS10775 [Metev_2151] or MetaCyc_GHG3_2206_MONOMER
   KEGG R07324

2. 1D-myo-Inositol 3-phosphate phosphohydrolase (MNXR3546_i), EC 3.1.3.25
   H2O + 1D-myo-inositol 3-phosphate(2-) <-> myo-inositol + phosphate  (intracellular)
   Genes: METEV_RS02175 [Metev_0435] or MetaCyc_GHG3_448_MONOMER
   KEGG R01187

3. dTTP:alpha-D-glucose-1-phosphate thymidylyltransferase (MNXR31449_i), EC 2.7.7.24, 2.7.7.33
   H(+) + diphosphate(3-) + dTDP-alpha-D-glucose <-> H(+) + dTTP(3-) + alpha-D-glucose 1-phosphate(2-)  (intracellular)
   Genes: glmU [Metev_2277]
   KEGG R02328

4. alpha-D-Glucose 1-phosphate 1,6-phosphomutase (MNXR53829_i), EC 5.4.2.2, 5.4.2.5
   beta-D-glucose 6-phosphate(2-) <-> alpha-D-glucose 1-phosphate(2-)  (intracellular)
   Genes: glmM [Metev_0128]
   KEGG R08639